A KEGG organism pathway
Organism: Bifidobacterium breve DSM 20213 = JCM 1192 (Prokaryotes > Bacteria > Actinomycetota > Bifidobacterium)
Derived from the reference map by orthology, which does not show that the pathway is active here.

[Reactions]
Ammonia => L-Glutamine. ATP + L-Glutamate + Ammonia <=> ADP + Orthophosphate + L-Glutamine (R00253, EC 6.3.1.2). Catalysed by glutamine synthetase: BBBR_0618, BBBR_1339.
L-Glutamate <=> Ammonia. L-Glutamate + NADP+ + H2O <=> 2-Oxoglutarate + Ammonia + NADPH + H+ (R00248, EC 1.4.1.13, 1.4.1.4). Catalysed by glutamate dehydrogenase (NADP+): BBBR_0013; glutamate synthase (NADPH) large chain: BBBR_0898; glutamate synthase (NADPH) small chain: BBBR_0899.
L-Glutamine => L-Glutamate. 2 L-Glutamate + NADP+ <=> L-Glutamine + 2-Oxoglutarate + NADPH + H+ (R00114, EC 1.4.1.13). Catalysed by glutamate synthase (NADPH) large chain: BBBR_0898; glutamate synthase (NADPH) small chain: BBBR_0899.
CO2 => HCO3-. HCO3- + H+ <=> CO2 + H2O (R10092, EC 4.2.1.1). Catalysed by carbonic anhydrase: BBBR_0020.

Name of this pathway: Nitrogen metabolism - Bifidobacterium breve DSM 20213 = JCM 1192
KEGG pathway bbrd00910
Class: Metabolism > Energy metabolism
